One subsystem of AGORA2 Erysipelotrichaceae nov ERR2221230, a genome-scale metabolic model of Erysipelotrichaceae nov ERR2221230, version 2.01: 12 reactions and 20 genes.

- N-acetyl-D-mannosamine + ATP => N-acetyl-D-mannosamine 6-phosphate(2-) + ADP + H+ in the cytosol. N-Acetyl-D-Mannosamine Kinase (EC 2.7.1.60), encoded by ERR2221230.contigs.RAST.CDS.1603 or ERR2221230.contigs.RAST.CDS.2269.
- N-acetyl-D-mannosamine 6-phosphate(2-) <=> N-acetyl-D-glucosamine 6-phosphate(2-) in the cytosol. N-acetylmannosamine 6-phosphate epimerase (EC 5.1.3.9), encoded by ERR2221230.contigs.RAST.CDS.718 or ERR2221230.contigs.RAST.CDS.538 or ERR2221230.contigs.RAST.CDS.2317.
- N-acetyl-D-glucosamine 6-phosphate(2-) + H2O => Acetate + D-Glucosamine 6-phosphate in the cytosol. N-Acetylglucosamine-6-Phosphate Deacetylase (EC 3.5.1.25), encoded by ERR2221230.contigs.RAST.CDS.184 or ERR2221230.contigs.RAST.CDS.4412 or ERR2221230.contigs.RAST.CDS.2774.
- D-Glucosamine 6-phosphate + H2O => D-Fructose 6-phosphate + Ammonium in the cytosol. Glucosamine-6-Phosphate Deaminase (EC 3.5.99.6), encoded by ERR2221230.contigs.RAST.CDS.234 or ERR2221230.contigs.RAST.CDS.147 or ERR2221230.contigs.RAST.CDS.2769 or ERR2221230.contigs.RAST.CDS.232 or ERR2221230.contigs.RAST.CDS.235.
- D-Fructose 6-phosphate + L-glutamine => D-Glucosamine 6-phosphate + L-glutamate in the cytosol. Glutamine-Fructose-6-Phosphate Transaminase (EC 2.6.1.16), encoded by ERR2221230.contigs.RAST.CDS.884.
- CDPglucose => CDP-4-dehydro-6-deoxy-D-glucose + H2O in the cytosol. CDPglucose 4,6-hydro-lyase (EC 4.2.1.45), encoded by ERR2221230.contigs.RAST.CDS.1292.
- N-Acetyl-D-glucosamine 1-phosphate + H+ + UTP => Diphosphate + UDP-N-acetyl-alpha-D-glucosamine(2-) in the cytosol. UDP-N-Acetylglucosamine Diphosphorylase (EC 2.7.7.23), encoded by ERR2221230.contigs.RAST.CDS.626 and ERR2221230.contigs.RAST.CDS.626.
- UDP-N-acetyl-alpha-D-glucosamine(2-) <=> UDP-N-acetyl-D-mannosamine in the cytosol. UDP-N-acetylglucosamine 2-epimerase (EC 5.1.3.14), no gene assigned.
- UDP-N-acetyl-D-mannosamine + Undecaprenyl diphospho N-acetyl-glucosamine <=> N-Acetyl-beta-D-mannosaminyl-1,4-N-acetyl-D- glucosaminyldiphosphoundecaprenol + H+ + UDP in the cytosol. beta-1,4-N-acetylmannosaminyltransferase (EC 2.4.1.187), no gene assigned.
- UDP-N-acetyl-alpha-D-glucosamine(2-) <=> UDP-N-acetyl-D-galactosamine(2-) in the cytosol. UDP-N-Acetylglucosamine 4-Epimerase (EC 5.1.3.7), encoded by ERR2221230.contigs.RAST.CDS.1381 or ERR2221230.contigs.RAST.CDS.2928.
- Phosphoenolpyruvate + UDP-N-acetyl-alpha-D-glucosamine(2-) <=> phosphate + UDP-N-acetyl-3-O-(1-carboxyvinyl)-D-glucosamine in the cytosol. UDP-N-acetylglucosamine 1-carboxyvinyltransferase (EC 2.5.1.7), encoded by ERR2221230.contigs.RAST.CDS.4177.
- UDP-D-galactose(2-) => UDP-D-galacto-1,4-furanose in the cytosol. UDPgalactopyranose mutase (EC 5.4.99.9), encoded by ERR2221230.contigs.RAST.CDS.1391.

Genes: ERR2221230.contigs.RAST.CDS.184, ERR2221230.contigs.RAST.CDS.4412, ERR2221230.contigs.RAST.CDS.2774, ERR2221230.contigs.RAST.CDS.718, ERR2221230.contigs.RAST.CDS.538, ERR2221230.contigs.RAST.CDS.2317, ERR2221230.contigs.RAST.CDS.1603, ERR2221230.contigs.RAST.CDS.2269, ERR2221230.contigs.RAST.CDS.1292, ERR2221230.contigs.RAST.CDS.234, ERR2221230.contigs.RAST.CDS.147, ERR2221230.contigs.RAST.CDS.2769, ERR2221230.contigs.RAST.CDS.232, ERR2221230.contigs.RAST.CDS.235, ERR2221230.contigs.RAST.CDS.884, ERR2221230.contigs.RAST.CDS.1381, ERR2221230.contigs.RAST.CDS.2928, ERR2221230.contigs.RAST.CDS.4177, ERR2221230.contigs.RAST.CDS.626, ERR2221230.contigs.RAST.CDS.1391

Subsystem: Aminosugar metabolism